Nucleotide Salvage Pathway in Cutibacterium avidum 44067
Subsystem of EMBL GEMs Cutibacterium avidum 44067, a genome-scale metabolic model of Cutibacterium avidum 44067. It holds 96 reactions and 42 genes.
The model file names no subsystems; reactions are grouped by the subsystem or pathway that their identifiers have in BiGG, VMH, KEGG or MetaCyc, so a group may be only a fragment of its pathway.

1. 2',3'-cyclic-nucleotide phosphodiesterase (UMP) (periplasm) (23PDE2pp), EC 3.1.4.16
   2',3'-Cyclic UMP + H2O → 3'-UMP + H+  (periplasm)
   Genes: PALO_RS01630

2. 3'-nucleotidase (UMP) (periplasm) (3NTD2pp), EC 3.1.3.6
   3'-UMP + H2O → Phosphate + Uridine  (periplasm)
   Genes: PALO_RS01630

3. 2',3'-cyclic-nucleotide phosphodiesterase (CMP) (periplasm) (23PDE4pp), EC 3.1.4.16
   2',3'-Cyclic CMP + H2O → 3'-cmp + H+  (periplasm)
   Genes: PALO_RS01630

4. 3'-nucleotidase (CMP) (periplasm) (3NTD4pp), EC 3.1.3.6
   3'-cmp + H2O → Cytidine + Phosphate  (periplasm)
   Genes: PALO_RS01630

5. 2',3'-cyclic-nucleotide phosphodiesterase (AMP) (periplasm) (23PDE7pp), EC 3.1.4.16
   2',3'-Cyclic AMP + H2O → 3'-AMP + H+  (periplasm)
   Genes: PALO_RS01630

6. 3'-nucleotidase (AMP) (periplasm) (3NTD7pp), EC 3.1.3.6
   3'-AMP + H2O → Adenosine + Phosphate  (periplasm)
   Genes: PALO_RS01630

7. 2',3'-cyclic-nucleotide phosphodiesterase (GMP) (periplasm) (23PDE9pp), EC 3.1.4.16
   2',3'-Cyclic GMP + H2O → 3'-GMP + H+  (periplasm)
   Genes: PALO_RS01630

8. 3'-nucleotidase (GMP) (periplasm) (3NTD9pp), EC 3.1.3.6
   3'-GMP + H2O → Guanosine + Phosphate  (periplasm)
   Genes: PALO_RS01630

9. Adenylate kinase (ADK1), EC 2.7.4.3
   AMP + ATP ⇌ 2 ADP  (cytosol)
   Genes: PALO_RS01810

10. Adentylate kinase (GTP) (ADK3), EC 2.7.4.4
   AMP + GTP ⇌ ADP + GDP  (cytosol)
   Genes: PALO_RS01810

11. Ap4A synthetase (AP4AS), EC 2.7.7
   2 ATP + H+ → P1,P4-Bis(5'-adenosyl) tetraphosphate + Diphosphate  (cytosol)
   Genes: WP_015582377.1

12. Ap4A hydrolase (AP4AH), EC 3.6.1.41
   P1,P4-Bis(5'-adenosyl) tetraphosphate + H2O → 2 ADP + 2 H+  (cytosol)
   Genes: PALO_RS04230

13. ATP amine hydrolysis (spontaneous) (ATPHs), EC 3.5.4.18
   ATP + H+ + H2O → ITP + Ammonium  (cytosol)
   Genes: none (spontaneous)

14. Adentylate kinase (ITP) (ADK4)
   AMP + ITP ⇌ ADP + IDP  (cytosol)
   Genes: PALO_RS01810

15. Nucleoside-triphosphatase (ITP) (NTP10), EC 3.6.1.5
   H2O + ITP → H+ + IDP + Phosphate  (cytosol)
   Genes: rsgA

16. Nucleoside triphosphate pyrophosphorylase (itp) (NTPP9), EC 3.6.1.8
   H2O + ITP → H+ + IMP + Diphosphate  (cytosol)
   Genes: PALO_RS08120 or rdgB

17. Cytosine deaminase (CSND), EC 3.5.4.1
   Cytosine + H+ + H2O → Ammonium + Uracil  (cytosol)
   Genes: WP_015583667.1

18. Uracil phosphoribosyltransferase (UPPRT), EC 2.4.2.9
   5-Phospho-alpha-D-ribose 1-diphosphate + Uracil → Diphosphate + UMP  (cytosol)
   Genes: pyrR or upp

19. 5'-nucleotidase (UMP) (NTD2), EC 3.1.3.5
   H2O + UMP → Phosphate + Uridine  (cytosol)
   Genes: PALO_RS01630

20. Uridine kinase  ATPUridine (URIK1), EC 2.7.1.48
   ATP + Uridine → ADP + H+ + UMP  (cytosol)
   Genes: PALO_RS00070

21. UMP kinase (UMPK), EC 2.7.4.4
   ATP + UMP ⇌ ADP + UDP  (cytosol)
   Genes: pyrH or cmk

22. Uridine kinase (GTP:Uridine) (URIK2), EC 2.7.1.48
   GTP + Uridine → GDP + H+ + UMP  (cytosol)
   Genes: PALO_RS00070

23. Cytidylate kinase (CMP) (CYTK1), EC 2.7.4.25
   ATP + CMP ⇌ ADP + CDP  (cytosol)
   Genes: cmk

24. Nucleoside-diphosphate kinase (ATP:CDP) (NDPK3), EC 2.7.4.6
   ATP + CDP ⇌ ADP + CTP  (cytosol)
   Genes: ndk

25. Nucleoside-triphosphatase (CTP) (NTP5), EC 3.6.1.5
   CTP + H2O → CDP + H+ + Phosphate  (cytosol)
   Genes: rsgA

26. Ribonucleoside-diphosphate reductase (CDP) (RNDR3), EC 1.17.4.1
   CDP + Reduced thioredoxin → DCDP + H2O + Oxidized thioredoxin  (cytosol)
   Genes: PALO_RS05960 or WP_015583193.1 or (PALO_RS00490 and PALO_RS00495)

27. Cytidylate kinase (dCMP) (CYTK2), EC 2.7.4.25
   ATP + DCMP ⇌ ADP + DCDP  (cytosol)
   Genes: cmk

28. Nucleoside-diphosphate kinase (ATP:dCDP) (NDPK7), EC 2.7.4.6
   ATP + DCDP ⇌ ADP + DCTP  (cytosol)
   Genes: ndk

29. Nucleoside triphosphate pyrophosphorylase (dctp) (NTPP3), EC 3.6.1.65
   DCTP + H2O → DCMP + H+ + Diphosphate  (cytosol)
   Genes: WP_015583149.1 or PALO_RS08120

30. 5'-nucleotidase (dCMP) (NTD3), EC 3.1.3.89
   DCMP + H2O → Deoxycytidine + Phosphate  (cytosol)
   Genes: PALO_RS01630

31. Nucleoside triphosphate pyrophosphorylase (ctp) (NTPP4), EC 3.6.1.8
   CTP + H2O → CMP + H+ + Diphosphate  (cytosol)
   Genes: WP_015583149.1 or PALO_RS08120

32. Ribonucleoside triphosphate reductase  CTP (RNTR3), EC 1.17.4.2
   CTP + Reduced thioredoxin → DCTP + H2O + Oxidized thioredoxin  (cytosol)
   Genes: PALO_RS00395

33. Diguanylate cyclase (DGUNC)
   2 GTP → 2 Diphosphate + Cyclic diguanosine monophosphate  (cytosol)
   Genes: PALO_RS08810 or WP_015582017.1 or PALO_RS00535 or PALO_RS10625

34. GTP diphosphohydrolase (GTPH1), EC 3.6.1.5
   GTP + 2 H2O → GMP + 2 H+ + 2 Phosphate  (cytosol)
   Genes: PALO_RS05175

35. Guanylate kinase (GMP:ATP) (GK1), EC 2.7.4.8
   ATP + GMP ⇌ ADP + GDP  (cytosol)
   Genes: gmk

36. 5'-nucleotidase (GMP) (NTD9), EC 3.1.3.5
   GMP + H2O → Guanosine + Phosphate  (cytosol)
   Genes: PALO_RS01630

37. Purine-nucleoside phosphorylase (Guanosine) (PUNP3), EC 2.4.2.15
   Guanosine + Phosphate ⇌ Guanine + Alpha-D-Ribose 1-phosphate  (cytosol)
   Genes: PALO_RS02330

38. Guanine phosphoribosyltransferase (GUAPRT), EC 2.4.2.8
   Guanine + 5-Phospho-alpha-D-ribose 1-diphosphate → GMP + Diphosphate  (cytosol)
   Genes: hpt or PALO_RS07690 or PALO_RS05185

39. Purine-nucleoside phosphorylase (Deoxyguanosine) (PUNP4), EC 2.4.2.4
   Deoxyguanosine + Phosphate ⇌ 2-Deoxy-D-ribose 1-phosphate + Guanine  (cytosol)
   Genes: PALO_RS02330

40. Purine-nucleoside phosphorylase (Deoxyadenosine) (PUNP2), EC 2.4.2.1
   Deoxyadenosine + Phosphate ⇌ 2-Deoxy-D-ribose 1-phosphate + Adenine  (cytosol)
   Genes: PALO_RS02330

41. Purine-nucleoside phosphorylase (Deoxyinosine) (PUNP6), EC 2.4.2.4
   Deoxyinosine + Phosphate ⇌ 2-Deoxy-D-ribose 1-phosphate + Hypoxanthine  (cytosol)
   Genes: PALO_RS02330

42. Thymidine phosphorylase (TMDPP), EC 2.4.2.4
   Phosphate + Thymidine ⇌ 2-Deoxy-D-ribose 1-phosphate + Thymine  (cytosol)
   Genes: PALO_RS04265

43. Hypoxanthine phosphoribosyltransferase (Hypoxanthine) (HXPRT), EC 2.4.2.8
   Hypoxanthine + 5-Phospho-alpha-D-ribose 1-diphosphate → IMP + Diphosphate  (cytosol)
   Genes: hpt or PALO_RS07690

44. Purine-nucleoside phosphorylase (Inosine) (PUNP5), EC 2.4.2.15
   Inosine + Phosphate ⇌ Hypoxanthine + Alpha-D-Ribose 1-phosphate  (cytosol)
   Genes: PALO_RS02330

45. Purine-nucleoside phosphorylase (Adenosine) (PUNP1), EC 2.4.2.1
   Adenosine + Phosphate ⇌ Adenine + Alpha-D-Ribose 1-phosphate  (cytosol)
   Genes: PALO_RS02330

46. Adenine phosphoribosyltransferase (ADPT), EC 2.4.2.8
   Adenine + 5-Phospho-alpha-D-ribose 1-diphosphate → AMP + Diphosphate  (cytosol)
   Genes: PALO_RS05185

47. Purine-nucleoside phosphorylase (Xanthosine) (PUNP7), EC 2.4.2.1
   Phosphate + Xanthosine ⇌ Alpha-D-Ribose 1-phosphate + Xanthine  (cytosol)
   Genes: PALO_RS02330

48. Xanthine phosphoribosyltransferase (XPPT), EC 2.4.2.8
   5-Phospho-alpha-D-ribose 1-diphosphate + Xanthine → Diphosphate + Xanthosine 5'-phosphate  (cytosol)
   Genes: PALO_RS07690

49. 5'-nucleotidase (XMP) (NTD10), EC 3.1.3.5
   H2O + Xanthosine 5'-phosphate → Phosphate + Xanthosine  (cytosol)
   Genes: PALO_RS01630

50. GTP amine hydrolysis (spontaneous) (GTPHs)
   GTP + H+ + H2O → Ammonium + XTP  (cytosol)
   Genes: none (spontaneous)

51. Nucleoside triphosphate pyrophosphorylase (xtp) (NTPP11), EC 3.6.1.66
   H2O + XTP → H+ + Diphosphate + Xanthosine 5'-phosphate  (cytosol)
   Genes: rdgB

52. Linear diguanylate phosphodiesterase (LDGUNPD)
   H2O + 5-Phosphoguanylyl(3->5)guanosine → 2 GMP + H+  (cytosol)

53. Nucleoside-diphosphate kinase (ATP:GDP) (NDPK1), EC 2.7.4.6
   ATP + GDP ⇌ ADP + GTP  (cytosol)
   Genes: ndk

54. Nucleoside-diphosphate kinase (ATP:UDP) (NDPK2), EC 2.7.4.6
   ATP + UDP ⇌ ADP + UTP  (cytosol)
   Genes: ndk

55. Nucleoside triphosphate pyrophosphorylase (utp) (NTPP8), EC 3.6.1.8
   H2O + UTP → H+ + Diphosphate + UMP  (cytosol)
   Genes: PALO_RS08120

56. Ribonucleoside triphosphate reductase  UTP (RNTR4), EC 1.17.4.2
   Reduced thioredoxin + UTP → DUTP + H2O + Oxidized thioredoxin  (cytosol)
   Genes: PALO_RS00395

57. DUTP diphosphatase (DUTPDP), EC 3.6.1.23
   DUTP + H2O → DUMP + H+ + Diphosphate  (cytosol)
   Genes: dut or WP_015583149.1

58. 5'-nucleotidase (dUMP) (NTD1), EC 3.1.3.89
   DUMP + H2O → Deoxyuridine + Phosphate  (cytosol)
   Genes: PALO_RS01630

59. Deoxyuridine kinase (ATP:Deoxyuridine) (DURIK1), EC 2.7.1.21
   ATP + Deoxyuridine → ADP + DUMP + H+  (cytosol)
   Genes: PALO_RS05825

60. Thymidylate synthase (TMDS), EC 2.1.1.45
   DUMP + 5,10-Methylenetetrahydrofolate → 7,8-Dihydrofolate + DTMP  (cytosol)
   Genes: PALO_RS02565

61. DTMP kinase (DTMPK), EC 2.7.4.9
   ATP + DTMP ⇌ ADP + DTDP  (cytosol)
   Genes: tmk

62. Nucleoside-diphosphate kinase (ATP:dTDP) (NDPK4), EC 2.7.4.6
   ATP + DTDP ⇌ ADP + DTTP  (cytosol)
   Genes: ndk

63. Nucleoside triphosphate pyrophosphorylase (dttp) (NTPP7), EC 3.6.1.19
   DTTP + H2O → DTMP + H+ + Diphosphate  (cytosol)
   Genes: WP_015583149.1 or PALO_RS08120

64. 5'-nucleotidase (dTMP) (NTD5), EC 3.1.3.89
   DTMP + H2O → Phosphate + Thymidine  (cytosol)
   Genes: PALO_RS01630

65. Thymidine kinase (ATP:thymidine) (TMDK1), EC 2.7.1.21
   ATP + Thymidine → ADP + DTMP + H+  (cytosol)
   Genes: PALO_RS05825

66. Uridylate kinase (dUMP) (URIDK2r), EC 2.7.4.9
   ATP + DUMP ⇌ ADP + DUDP  (cytosol)
   Genes: tmk

67. Nucleoside-diphosphate kinase (ATP:dUDP) (NDPK6), EC 2.7.4.6
   ATP + DUDP ⇌ ADP + DUTP  (cytosol)
   Genes: ndk

68. Nicotinate-nucleotide adenylyltransferase (NNATr), EC 2.7.7.18
   ATP + H+ + Nicotinate D-ribonucleotide ⇌ Deamino-NAD+ + Diphosphate  (cytosol)
   Genes: nadD

69. 5'-nucleotidase (UMP) (NTD2pp), EC 3.1.3.5
   H2O + UMP → Phosphate + Uridine  (periplasm)
   Genes: WP_080634314.1

70. 5'-nucleotidase (CMP) (NTD4), EC 3.1.3.91
   CMP + H2O → Cytidine + Phosphate  (cytosol)
   Genes: PALO_RS01630

71. Cytidine deaminase (CYTD), EC 3.5.4.5
   Cytidine + H+ + H2O → Ammonium + Uridine  (cytosol)
   Genes: PALO_RS02285

72. ATP:cytidine 5'-phosphotransferase (CYTDK1), EC 2.7.1.48
   ATP + Cytidine → ADP + CMP + H+  (cytosol)
   Genes: PALO_RS00070

73. Cytidine kinase (GTP) (CYTDK2), EC 2.7.1.48
   Cytidine + GTP → CMP + GDP + H+  (cytosol)
   Genes: PALO_RS00070

74. 5'-nucleotidase (AMP) (NTD7), EC 3.1.3.5
   AMP + H2O → Adenosine + Phosphate  (cytosol)
   Genes: PALO_RS01630

75. Adenosine deaminase (ADA), EC 3.5.4.4
   Adenosine + H+ + H2O → Inosine + Ammonium  (cytosol)
   Genes: PALO_RS10940

76. Inosine hydrolase (INSH), EC 3.2.2.8
   H2O + Inosine → Hypoxanthine + D-Ribose  (cytosol)
   Genes: PALO_RS00680

77. Nucleoside-triphosphatase (GTP) (NTP3), EC 3.6.5.6
   GTP + H2O → GDP + H+ + Phosphate  (cytosol)
   Genes: rsgA

78. Nucleoside triphosphate pyrophosphorylase (gtp) (NTPP2), EC 3.6.1.8
   GTP + H2O → GMP + H+ + Diphosphate  (cytosol)
   Genes: PALO_RS08120

79. Nucleoside triphosphate pyrophosphorylase (atp) (NTPP6), EC 3.6.1.8
   ATP + H2O → AMP + H+ + Diphosphate  (cytosol)
   Genes: PALO_RS08120

80. Ribonucleoside-diphosphate reductase (ADP) (RNDR1), EC 1.17.4.1
   ADP + Reduced thioredoxin → DADP + H2O + Oxidized thioredoxin  (cytosol)
   Genes: PALO_RS05960 or WP_015583193.1 or (PALO_RS00490 and PALO_RS00495)

81. Deoxyadenylate kinase (DADK), EC 2.7.4.3
   ATP + DAMP ⇌ ADP + DADP  (cytosol)
   Genes: PALO_RS01810 or PALO_RS10815

82. Nucleoside-diphosphate kinase (ATP:dADP) (NDPK8), EC 2.7.4.6
   ATP + DADP ⇌ ADP + DATP  (cytosol)
   Genes: ndk

83. DATP amine hydrolysis (spontaneous) (DATPHs)
   DATP + H+ + H2O → DITP + Ammonium  (cytosol)
   Genes: none (spontaneous)

84. Nucleoside triphosphate pyrophosphorylase (ditp) (NTPP10), EC 3.6.1.66
   DITP + H2O → DIMP + H+ + Diphosphate  (cytosol)
   Genes: PALO_RS08120 or rdgB

85. 5'-nucleotidase (dIMP) (NTD12)
   DIMP + H2O → Deoxyinosine + Phosphate  (cytosol)

86. Nucleoside triphosphate pyrophosphorylase (datp) (NTPP5), EC 3.6.1.19
   DATP + H2O → DAMP + H+ + Diphosphate  (cytosol)
   Genes: PALO_RS08120

87. 5'-nucleotidase (dAMP) (NTD6), EC 3.1.3.89
   DAMP + H2O → Deoxyadenosine + Phosphate  (cytosol)
   Genes: PALO_RS01630

88. Ribonucleoside-diphosphate reductase (GDP) (RNDR2), EC 1.17.4.1
   GDP + Reduced thioredoxin → DGDP + H2O + Oxidized thioredoxin  (cytosol)
   Genes: PALO_RS05960 or WP_015583193.1 or (PALO_RS00490 and PALO_RS00495)

89. Deoxyguanylate kinase (dGMP:ATP) (DGK1), EC 2.7.4.8
   ATP + DGMP ⇌ ADP + DGDP  (cytosol)
   Genes: gmk

90. Nucleoside-diphosphate kinase (ATP:dGDP) (NDPK5), EC 2.7.4.6
   ATP + DGDP ⇌ ADP + DGTP  (cytosol)
   Genes: ndk

91. Nucleoside triphosphate pyrophosphorylase (dgtp) (NTPP1), EC 3.6.1.19
   DGTP + H2O → DGMP + H+ + Diphosphate  (cytosol)
   Genes: PALO_RS08120

92. 5'-nucleotidase (dGMP) (NTD8), EC 3.1.3.89
   DGMP + H2O → Deoxyguanosine + Phosphate  (cytosol)
   Genes: PALO_RS01630

93. Nucleoside triphosphate tripolyhydrolase (NTPTP1), EC 3.1.5.1
   DGTP + H2O → Deoxyguanosine + Inorganic triphosphate  (cytosol)
   Genes: PALO_RS06315

94. Ribonucleoside-diphosphate reductase (UDP) (RNDR4), EC 1.17.4.1
   Reduced thioredoxin + UDP → DUDP + H2O + Oxidized thioredoxin  (cytosol)
   Genes: PALO_RS05960 or WP_015583193.1 or (PALO_RS00490 and PALO_RS00495)

95. Ribonucleoside triphosphate reductase  ATP (RNTR1), EC 1.17.4.2
   ATP + Reduced thioredoxin → DATP + H2O + Oxidized thioredoxin  (cytosol)
   Genes: PALO_RS00395

96. Ribonucleoside triphosphate reductase  GTP (RNTR2), EC 1.17.4.2
   GTP + Reduced thioredoxin → DGTP + H2O + Oxidized thioredoxin  (cytosol)
   Genes: PALO_RS00395